AGORA 1.03 Streptococcus constellatus subsp. pharyngis SK1060: Glycine, serine, alanine, and threonine metabolism
Organism: Streptococcus constellatus subsp. pharyngis SK1060
11 reactions and 15 genes.

- L-aspartate(1-) + ATP → 4-Phospho-L-aspartate + ADP in the cytosol. aspartate kinase, irreversible, encoded by 1035184.3.peg.1.
- L-Aspartate 4-semialdehyde + Nicotinamide adenine dinucleotide phosphate + hydrogenphosphate ⇌ 4-Phospho-L-aspartate + proton + Nicotinamide adenine dinucleotide phosphate - reduced in the cytosol. aspartate-semialdehyde dehydrogenase (EC 1.2.1.11), encoded by 1035184.3.peg.568.
- Choline + Nicotinamide adenine dinucleotide → betaine aldehyde + proton + Nicotinamide adenine dinucleotide - reduced in the cytosol. choline dehydrogenase (EC 1.1.1, 1.1.1.1), encoded by g.23362.CDS.2026 or g.23362.CDS.2000 or g.23362.CDS.2318 or g.23362.CDS.874 or g.23362.CDS.760 or g.23362.CDS.2063.
- S-Aminomethyldihydrolipoylprotein + 5,6,7,8-Tetrahydrofolate → Dihydrolipolprotein + 5,10-Methylenetetrahydrofolate + Ammonium in the cytosol. glycine cleavage complex (EC 2.1.2.10), encoded by g.23362.CDS.2406.
- L-serine + 5,6,7,8-Tetrahydrofolate ⇌ Glycine + Water + 5,10-Methylenetetrahydrofolate in the cytosol. Glycine Hydroxymethyltransferase, Reversible (EC 2.1.2.1), encoded by 1035184.3.peg.735.
- L-homoserine + Nicotinamide adenine dinucleotide ⇌ L-Aspartate 4-semialdehyde + proton + Nicotinamide adenine dinucleotide - reduced in the cytosol. homoserine dehydrogenase (NADH), encoded by 1035184.3.peg.594.
- L-homoserine + Nicotinamide adenine dinucleotide phosphate ⇌ L-Aspartate 4-semialdehyde + proton + Nicotinamide adenine dinucleotide phosphate - reduced in the cytosol. homoserine dehydrogenase (NADPH) (EC 1.1.1.3), encoded by 1035184.3.peg.594.
- ATP + L-homoserine → ADP + proton + O-phosphonato-L-homoserine(2-) in the cytosol. homoserine kinase (EC 2.7.1.39), encoded by 1035184.3.peg.595 or 1035184.3.peg.596.
- Water + O-phosphonato-L-homoserine(2-) → hydrogenphosphate + L-threonine in the cytosol. Threonine Synthase (EC 4.2.3.1), encoded by 1035184.3.peg.2297.
- L-threonine → 2-Oxobutanoate + Ammonium in the cytosol. L-Threonine Deaminase (EC 4.3.1.19), no gene assigned.
- Water + O-Phospho-L-serine → hydrogenphosphate + L-serine in the cytosol. Phosphoserine Phosphatase (L-Serine) (EC 3.1.3.3), encoded by 1035184.3.peg.963.

Genes: 1035184.3.peg.568, 1035184.3.peg.1, g.23362.CDS.2026, g.23362.CDS.2000, g.23362.CDS.2318, g.23362.CDS.874, g.23362.CDS.760, g.23362.CDS.2063, g.23362.CDS.2406, 1035184.3.peg.735, 1035184.3.peg.594, 1035184.3.peg.595, 1035184.3.peg.596, 1035184.3.peg.963, 1035184.3.peg.2297